AGORA2 Enterococcus faecium LCT EF258: Lipopolysaccharide biosynthesis
Organism: Enterococcus faecium LCT EF258
3 reactions and 5 genes.

reaction | equation | compartment | EC | gene rule | PMID
Glucosyltransferase IV, reversible | phosphate + Sucrose <=> D-Fructose + D-Glucose 1-phosphate | cytosol | 2.4.1.- | WP_002335326.1 or D449_RS0111930 | -
3-deoxy-manno-octulosonate cytidylyltransferase | CTP + 3-Deoxy-D-manno-2-octulosonate => CMP-3-deoxy-D-manno-octulosonate + Diphosphate | cytosol | 2.7.7.38 | D449_RS0108365 or WP_002335768.1 | -
dTDP-4-dehydrorhamnose reductase, reversible | dTDP-4-dehydro-6-deoxy-L-mannose(2-) + H+ + NADPH <=> dTDP-L-rhamnose + NADP+ | cytosol | 1.1.1.133 | D449_RS0111150 or D449_RS0111150 | -

Genes: WP_002335326.1, D449_RS0111930, D449_RS0108365, WP_002335768.1, D449_RS0111150